BiGGr 562_46749: Reactions with no subsystem (part 5 of 5)
Organism: Escherichia coli (genome 562.46749)
578 reactions and 253 genes.

471. Cardiolipin synthase (periplasmic, n-C14:1) (__Ecoli_panGEMs__CLPNS141pp)
   2 Phosphatidylglycerol (ditetradec-7-enoyl, n-C14:1) <=> Cardiolipin (tetratetradec-7-enoyl, n-C14:1) + glycerol  (periplasm)
   Genes: KBHEEJON_02950 or KBHEEJON_03802

472. Cardiolipin hydrolase (periplasm, n-C14:1) (__Ecoli_panGEMs__CLPNH141pp)
   Cardiolipin (tetratetradec-7-enoyl, n-C14:1) + water => hydron + 1,2-ditetradec-7-enoyl-sn-glycerol 3-phosphate + Phosphatidylglycerol (ditetradec-7-enoyl, n-C14:1)  (periplasm)

473. Phosphatidate phosphatase (periplasmic, n-C14:1) (__Ecoli_panGEMs__PAPA141pp)
   water + 1,2-ditetradec-7-enoyl-sn-glycerol 3-phosphate => 1,2-di-(7Z-tetradecenoyl)-sn-glycerol + hydrogenphosphate  (periplasm)
   Genes: KBHEEJON_02521

474. Phospholipase A2 (phosphatidate, n-C14:1) (periplasm) (__Ecoli_panGEMs__PLIPA2A141pp)
   water + 1,2-ditetradec-7-enoyl-sn-glycerol 3-phosphate => 1-tetradec-7-enoyl-sn-glycerol 3-phosphate + hydron + myristoleate  (periplasm)
   Genes: KBHEEJON_05262

475. Lysophospholipase L1 (2-acylglycerophosphotidate, n-C14:1) (periplasm) (__Ecoli_panGEMs__LPLIPAL1A141pp)
   1-tetradec-7-enoyl-sn-glycerol 3-phosphate + water => sn-glycerol 3-phosphate(2-) + hydron + myristoleate  (periplasm)
   Genes: KBHEEJON_04122

476. Phospholipase A1 (phosphatidate, n-C14:1) (periplasm) (__Ecoli_panGEMs__PLIPA1A141pp)
   water + 1,2-ditetradec-7-enoyl-sn-glycerol 3-phosphate => 2-tetradec-7-enoyl-sn-glycerol 3-phosphate + myristoleate  (periplasm)
   Genes: KBHEEJON_05262

477. Phospholipase A1 (phosphatidylglycerol, n-C14:1) (periplasm) (__Ecoli_panGEMs__PLIPA1G141pp)
   water + Phosphatidylglycerol (ditetradec-7-enoyl, n-C14:1) => 2-Acyl-sn-glycero-3-phosphoglycerol (n-C14:1) + hydron + myristoleate  (periplasm)
   Genes: KBHEEJON_05262

478. Phospholipase A2 (phosphatidylglycerol, n-C14:1) (periplasm) (__Ecoli_panGEMs__PLIPA2G141pp)
   water + Phosphatidylglycerol (ditetradec-7-enoyl, n-C14:1) => 1-Acyl-sn-glycero-3-phosphoglycerol (n-C14:1) + hydron + myristoleate  (periplasm)
   Genes: KBHEEJON_05262

479. Lysophospholipase L1 (2-acylglycerophosphoglycerol, n-C14:1) (periplasm) (__Ecoli_panGEMs__LPLIPAL1G141pp)
   1-Acyl-sn-glycero-3-phosphoglycerol (n-C14:1) + water => sn-glycero-3-phosphoglycerol(1-) + hydron + myristoleate  (periplasm)
   Genes: KBHEEJON_04122

480. Phosphatidylglycerol phosphate phosphatase (periplasm, n-C14:1) (__Ecoli_panGEMs__PGPP141pp)
   water + Phosphatidylglycerophosphate (ditetradec-7-enoyl, n-C14:1) => Phosphatidylglycerol (ditetradec-7-enoyl, n-C14:1) + hydrogenphosphate  (periplasm)
   Genes: KBHEEJON_04208 or KBHEEJON_02521

481. Phosphatidylglycerol phosphate phosphatase (periplasm, n-C16:0) (__Ecoli_panGEMs__PGPP160pp)
   water + Phosphatidylglycerophosphate (dihexadecanoyl, n-C16:0) => Phosphatidylglycerol (dihexadecanoyl, n-C16:0) + hydrogenphosphate  (periplasm)
   Genes: KBHEEJON_04208 or KBHEEJON_02521

482. Phosphatidylglycerol phosphate phosphatase (periplasm, n-C18:0) (__Ecoli_panGEMs__PGPP180pp)
   water + Phosphatidylglycerophosphate (dioctadecanoyl, n-C18:0) => Phosphatidylglycerol (dioctadecanoyl, n-C18:0) + hydrogenphosphate  (periplasm)
   Genes: KBHEEJON_04208 or KBHEEJON_02521

483. Lysophospholipase L2 (2-acylglycerophosphotidate, n-C14:1) (__Ecoli_panGEMs__LPLIPAL2A141)
   2-tetradec-7-enoyl-sn-glycerol 3-phosphate + water => sn-glycerol 3-phosphate(2-) + 2 hydron + myristoleate  (cytosol)
   Genes: KBHEEJON_05258

484. Phosphatidylglycerol synthase (n-C16:0) (__Ecoli_panGEMs__PGSA160)
   CDP-dipalmitoyl-sn-glycerol(2-) + sn-glycerol 3-phosphate(2-) => cytidine 5'-monophosphate(2-) + hydron + Phosphatidylglycerophosphate (dihexadecanoyl, n-C16:0)  (cytosol)
   Genes: KBHEEJON_02058

485. Phosphatidylglycerol phosphate phosphatase (n-C16:0) (__Ecoli_panGEMs__PGPP160)
   water + Phosphatidylglycerophosphate (dihexadecanoyl, n-C16:0) => Phosphatidylglycerol (dihexadecanoyl, n-C16:0) + hydrogenphosphate  (cytosol)
   Genes: KBHEEJON_04208 or KBHEEJON_02521

486. Murein crosslinking transpeptidase 1A:(A2pm->D-ala) (periplasm) (__Ecoli_panGEMs__MCTP1App)
   Two linked disacharide pentapeptide murein units (uncrosslinked, middle of chain) => D-alanine + Two disacharide linked murein units, pentapeptide crosslinked tetrapeptide (A2pm->D-ala) (middle of chain)  (periplasm)
   Genes: (KBHEEJON_04004 and KBHEEJON_04591 and KBHEEJON_00444) or (KBHEEJON_04004 and KBHEEJON_04591 and KBHEEJON_04528)

487. Murein D,D-carboxypeptidase (murein5px4p) (periplasm) (__Ecoli_panGEMs__MDDCP1pp)
   water + Two disacharide linked murein units, pentapeptide crosslinked tetrapeptide (A2pm->D-ala) (middle of chain) => D-alanine + Two disacharide linked murein units, tetrapeptide corsslinked tetrapeptide (A2pm->D-ala) (middle of chain)  (periplasm)
   Genes: KBHEEJON_04007 or KBHEEJON_00631 or KBHEEJON_03748 or KBHEEJON_01897 or KBHEEJON_04254 or KBHEEJON_01403

488. Murein D,D-endopeptidase (murein4px4p) (periplasm) (__Ecoli_panGEMs__MDDEP1pp)
   water + Two disacharide linked murein units, tetrapeptide corsslinked tetrapeptide (A2pm->D-ala) (middle of chain) => Two linked disacharide tetrapeptide murein units (uncrosslinked, middle of chain)  (periplasm)
   Genes: KBHEEJON_00631 or KBHEEJON_01500 or KBHEEJON_01696 or KBHEEJON_02349 or KBHEEJON_02142 or KBHEEJON_01649 or KBHEEJON_04254

489. Murein lytic transglycosylase (murein4p4p) (periplasm) (__Ecoli_panGEMs__MLTGY1pp)
   Two linked disacharide tetrapeptide murein units (uncrosslinked, middle of chain) => 2 N-Acetyl-D-glucosamine(anhydrous)N-Acetylmuramyl-tetrapeptide  (periplasm)
   Genes: KBHEEJON_00846 or KBHEEJON_04685 or KBHEEJON_01017 or KBHEEJON_01135 or KBHEEJON_03014 or KBHEEJON_01276 or KBHEEJON_04466 or KBHEEJON_03215

490. N-Acetyl-D-glucosamine(anhydrous)N-Acetylmuramyl-tetrapeptide amidase (periplasm) (__Ecoli_panGEMs__AGM4PApp)
   N-Acetyl-D-glucosamine(anhydrous)N-Acetylmuramyl-tetrapeptide + water => L-alanine-D-glutamate-meso-2,6-diaminoheptanedioate-D-alanine + N-Acetyl-D-glucosamine(anhydrous)N-Acetylmuramic acid  (periplasm)
   Genes: KBHEEJON_01013 or KBHEEJON_04889 or KBHEEJON_01398 or KBHEEJON_03714

491. Tetrapeptide L,D-carboxypeptidase (periplasm) (__Ecoli_panGEMs__4PCPpp)
   L-alanine-D-glutamate-meso-2,6-diaminoheptanedioate-D-alanine + water => L-alanine-D-glutamate-meso-2,6-diaminoheptanedioate + D-alanine  (periplasm)
   Genes: KBHEEJON_01649

492. N-Acetyl-D-glucosamine(anhydrous)N-Acetylmuramyl-tetrapeptide L,D-carboxypeptidase (periplasmic) (__Ecoli_panGEMs__AGM4PCPpp)
   N-Acetyl-D-glucosamine(anhydrous)N-Acetylmuramyl-tetrapeptide + water => D-alanine + N-Acetyl-D-glucosamine(anhydrous)N-Acetylmuramyl-tripeptide  (periplasm)
   Genes: KBHEEJON_01649

493. N-Acetyl-D-glucosamine(anhydrous)N-Acetylmuramyl-tripeptide amidase (periplasm) (__Ecoli_panGEMs__AGM3PApp)
   N-Acetyl-D-glucosamine(anhydrous)N-Acetylmuramyl-tripeptide + water => L-alanine-D-glutamate-meso-2,6-diaminoheptanedioate + N-Acetyl-D-glucosamine(anhydrous)N-Acetylmuramic acid  (periplasm)
   Genes: KBHEEJON_04889 or KBHEEJON_01398 or KBHEEJON_01013 or KBHEEJON_03714

494. Murein L,D-carboxypeptidase (murein4p4p) (periplasm) (__Ecoli_panGEMs__MLDCP1Bpp)
   water + Two linked disacharide tetrapeptide murein units (uncrosslinked, middle of chain) => D-alanine + Two linked disacharide tetrapeptide and tripeptide murein units (uncrosslinked, middle of chain)  (periplasm)
   Genes: KBHEEJON_03658 or KBHEEJON_01923 or KBHEEJON_03199 or KBHEEJON_02325 or KBHEEJON_03772

495. Murein L,D-carboxypeptidase (murein4p3p) (periplasm) (__Ecoli_panGEMs__MLDCP2Bpp)
   water + Two linked disacharide tetrapeptide and tripeptide murein units (uncrosslinked, middle of chain) => D-alanine + Two linked disacharide tripeptide murein units (uncrosslinked, middle of chain)  (periplasm)
   Genes: KBHEEJON_03199 or KBHEEJON_03772 or KBHEEJON_01923 or KBHEEJON_02325 or KBHEEJON_03658

496. Murein lytic transglycosylase (murein3p3p) (periplasm) (__Ecoli_panGEMs__MLTGY3pp)
   Two linked disacharide tripeptide murein units (uncrosslinked, middle of chain) => 2 N-Acetyl-D-glucosamine(anhydrous)N-Acetylmuramyl-tripeptide  (periplasm)
   Genes: KBHEEJON_04685 or KBHEEJON_01017 or KBHEEJON_01135 or KBHEEJON_03014 or KBHEEJON_00846 or KBHEEJON_01276 or KBHEEJON_04466 or KBHEEJON_03215

497. Murein lytic transglycosylase (murein4p3p) (periplasm) (__Ecoli_panGEMs__MLTGY2pp)
   Two linked disacharide tetrapeptide and tripeptide murein units (uncrosslinked, middle of chain) => N-Acetyl-D-glucosamine(anhydrous)N-Acetylmuramyl-tripeptide + N-Acetyl-D-glucosamine(anhydrous)N-Acetylmuramyl-tetrapeptide  (periplasm)
   Genes: KBHEEJON_00846 or KBHEEJON_04685 or KBHEEJON_01017 or KBHEEJON_01135 or KBHEEJON_03014 or KBHEEJON_01276 or KBHEEJON_04466 or KBHEEJON_03215

498. Murein L,D-carboxypeptidase (murein5px4p) (periplasm) (__Ecoli_panGEMs__MLDCP1App)
   water + Two disacharide linked murein units, pentapeptide crosslinked tetrapeptide (A2pm->D-ala) (middle of chain) => D-alanyl-D-alanine zwitterion + Two disacharide linked murein units, tripeptide crosslinked tetrapeptide (A2pm->D-ala) (middle of chain)  (periplasm)
   Genes: KBHEEJON_03658 or KBHEEJON_01923 or KBHEEJON_03199 or KBHEEJON_02325 or KBHEEJON_03772

499. Murein D,D-endopeptidase (murein3px4p) (periplasm) (__Ecoli_panGEMs__MDDEP2pp)
   water + Two disacharide linked murein units, tripeptide crosslinked tetrapeptide (A2pm->D-ala) (middle of chain) => Two linked disacharide tetrapeptide and tripeptide murein units (uncrosslinked, middle of chain)  (periplasm)
   Genes: KBHEEJON_00631 or KBHEEJON_01500 or KBHEEJON_01696 or KBHEEJON_02349 or KBHEEJON_02142 or KBHEEJON_01649 or KBHEEJON_04254

500. Murein D,D-endopeptidase (murein5px4p) (periplasm) (__Ecoli_panGEMs__MDDEP3pp)
   water + Two disacharide linked murein units, pentapeptide crosslinked tetrapeptide (A2pm->D-ala) (middle of chain) => Two linked disacharide pentapeptide and tetrapeptide murein units (uncrosslinked, middle of chain)  (periplasm)
   Genes: KBHEEJON_00631 or KBHEEJON_01500 or KBHEEJON_01696 or KBHEEJON_01649 or KBHEEJON_04254 or KBHEEJON_02349 or KBHEEJON_02142

501. Murein D,D-carboxypeptidase (murein5p4p) (periplasm) (__Ecoli_panGEMs__MDDCP4pp)
   water + Two linked disacharide pentapeptide and tetrapeptide murein units (uncrosslinked, middle of chain) => D-alanine + Two linked disacharide tetrapeptide murein units (uncrosslinked, middle of chain)  (periplasm)
   Genes: KBHEEJON_04007 or KBHEEJON_00631 or KBHEEJON_03748 or KBHEEJON_01897 or KBHEEJON_01403 or KBHEEJON_04254

502. Murein crosslinking transpeptidase 1A:(A2pm->D-ala) (periplasm) (__Ecoli_panGEMs__MCTP2App)
   Three linked disacharide pentapeptide murein units (uncrosslinked, middle of chain) => 2 D-alanine + Three disacharide linked murein units (pentapeptide crosslinked tetrapeptide (A2pm->D-ala) tetrapeptide corsslinked tetrapeptide (A2pm->D-ala)) (middle of chain)  (periplasm)
   Genes: (KBHEEJON_04004 and KBHEEJON_04591 and KBHEEJON_00444) or (KBHEEJON_04004 and KBHEEJON_04591 and KBHEEJON_04528)

503. Murein D,D-carboxypeptidase (murein5px4px4p) (periplasm) (__Ecoli_panGEMs__MDDCP2pp)
   water + Three disacharide linked murein units (pentapeptide crosslinked tetrapeptide (A2pm->D-ala) tetrapeptide corsslinked tetrapeptide (A2pm->D-ala)) (middle of chain) => D-alanine + Three disacharide linked murein units (tetrapeptide crosslinked tetrapeptide (A2pm->D-ala) & tetrapeptide corsslinked tetrapeptide (A2pm->D-ala)) (middle of chain)  (periplasm)
   Genes: KBHEEJON_04007 or KBHEEJON_00631 or KBHEEJON_03748 or KBHEEJON_01897 or KBHEEJON_01403 or KBHEEJON_04254

504. Murein D,D-endopeptidase (murein4px4px4p) (periplasm) (__Ecoli_panGEMs__MDDEP4pp)
   water + Three disacharide linked murein units (tetrapeptide crosslinked tetrapeptide (A2pm->D-ala) & tetrapeptide corsslinked tetrapeptide (A2pm->D-ala)) (middle of chain) => Three disacharide linked murein units (tetrapeptide crosslinked tetrapeptide (A2pm->D-ala), one uncrosslinked tetrapaptide) (middle of chain)  (periplasm)
   Genes: KBHEEJON_00631 or KBHEEJON_01500 or KBHEEJON_01696 or KBHEEJON_04254 or KBHEEJON_01649 or KBHEEJON_02349 or KBHEEJON_02142

505. Murein lytic transglycosylase (murein4px4p4p) (periplasm) (__Ecoli_panGEMs__MLTGY4pp)
   Three disacharide linked murein units (tetrapeptide crosslinked tetrapeptide (A2pm->D-ala), one uncrosslinked tetrapaptide) (middle of chain) => N-Acetyl-D-glucosamine(anhydrous)N-Acetylmuramyl-tetrapeptide + Two disacharide linked murein units, tetrapeptide corsslinked tetrapeptide (A2pm->D-ala) (middle of chain)  (periplasm)
   Genes: KBHEEJON_04685 or KBHEEJON_01017 or KBHEEJON_01135 or KBHEEJON_03014 or KBHEEJON_00846 or KBHEEJON_01276 or KBHEEJON_04466 or KBHEEJON_03215

506. Murein crosslinking transpeptidase 1B:(A2pm->A2pm) (periplasm) (__Ecoli_panGEMs__MCTP1Bpp)
   Two linked disacharide pentapeptide murein units (uncrosslinked, middle of chain) => D-alanyl-D-alanine zwitterion + Two disacharide linked murein units, pentapeptide corsslinked tripeptide (A2pm->A2pm) (middle of chain)  (periplasm)
   Genes: KBHEEJON_02325 or KBHEEJON_03658

507. Murein L,D-carboxypeptidase (murein5px3p) (periplasm) (__Ecoli_panGEMs__MLDCP3App)
   water + Two disacharide linked murein units, pentapeptide corsslinked tripeptide (A2pm->A2pm) (middle of chain) => D-alanyl-D-alanine zwitterion + Two disacharide linked murein units, tripeptide crosslinked tripeptide (A2pm->A2pm) (middle of chain)  (periplasm)
   Genes: KBHEEJON_03658 or KBHEEJON_01923 or KBHEEJON_03199 or KBHEEJON_02325 or KBHEEJON_03772

508. Murein L,D-endopeptidase (murein3px3p) (periplasm) (__Ecoli_panGEMs__MLDEP1pp)
   water + Two disacharide linked murein units, tripeptide crosslinked tripeptide (A2pm->A2pm) (middle of chain) => Two linked disacharide tripeptide murein units (uncrosslinked, middle of chain)  (periplasm)
   Genes: KBHEEJON_01500

509. Murein L,D-endopeptidase (murein5px3p) (periplasm) (__Ecoli_panGEMs__MLDEP2pp)
   water + Two disacharide linked murein units, pentapeptide corsslinked tripeptide (A2pm->A2pm) (middle of chain) => Two linked disacharide pentapeptide and tripeptide murein units (uncrosslinked, middle of chain)  (periplasm)
   Genes: KBHEEJON_01500

510. Murein D,D-carboxypeptidase (murein5p3p) (periplasm) (__Ecoli_panGEMs__MDDCP5pp)
   water + Two linked disacharide pentapeptide and tripeptide murein units (uncrosslinked, middle of chain) => D-alanine + Two linked disacharide tetrapeptide and tripeptide murein units (uncrosslinked, middle of chain)  (periplasm)
   Genes: KBHEEJON_04007 or KBHEEJON_00631 or KBHEEJON_03748 or KBHEEJON_01897 or KBHEEJON_01403 or KBHEEJON_04254

511. DsbC:glutathione thiotransferase (__Ecoli_panGEMs__DSBCGT)
   Protein disulfide isomerase II (oxidized) + 2 glutathionate(1-) => Protein disulfide isomerase II (reduced) + glutathione disulfide(2-)  (periplasm)
   Genes: KBHEEJON_00917

512. DsbG:glutathione thiotransferase (__Ecoli_panGEMs__DSBGGT)
   Periplasmic disulfide isomerase/thiol-disulphide oxidase (oxidized) + 2 glutathionate(1-) => Periplasmic disulfide isomerase/thiol-disulphide oxidase (reduced) + glutathione disulfide(2-)  (periplasm)
   Genes: KBHEEJON_04034

513. Phospholipase A2 (phosphatidylethanolamine, n-C14:1) (periplasm) (__Ecoli_panGEMs__PLIPA2E141pp)
   water + Phosphatidylethanolamine (ditetradec-7-enoyl, n-C14:1) => 1-Acyl-sn-glycero-3-phosphoethanolamine (n-C14:1) + hydron + myristoleate  (periplasm)
   Genes: KBHEEJON_05262

514. Lysophospholipase L1 (2-acylglycerophosphoethanolamine, n-C14:1) (periplasm) (__Ecoli_panGEMs__LPLIPAL1E141pp)
   1-Acyl-sn-glycero-3-phosphoethanolamine (n-C14:1) + water => glycerophosphatidylethanolamine + hydron + myristoleate  (periplasm)
   Genes: KBHEEJON_04122

515. Phospholipase A2 (phosphatidylethanolamine, n-C18:1) (periplasm) (__Ecoli_panGEMs__PLIPA2E181pp)
   water + Phosphatidylethanolamine (dioctadec-11-enoyl, n-C18:1) => 1-Acyl-sn-glycero-3-phosphoethanolamine (n-C18:1) + hydron + oleate  (periplasm)
   Genes: KBHEEJON_05262

516. Lysophospholipase L1 (2-acylglycerophosphoethanolamine, n-C18:1) (periplasm) (__Ecoli_panGEMs__LPLIPAL1E181pp)
   1-Acyl-sn-glycero-3-phosphoethanolamine (n-C18:1) + water => glycerophosphatidylethanolamine + hydron + oleate  (periplasm)
   Genes: KBHEEJON_04122

517. Phospholipase A2 (phosphatidylethanolamine, n-C14:0) (periplasm) (__Ecoli_panGEMs__PLIPA2E140pp)
   water + Phosphatidylethanolamine (ditetradecanoyl, n-C14:0) => 1-myristoyl-sn-glycero-3-phosphoethanolamine zwitterion + hydron + tetradecanoate  (periplasm)
   Genes: KBHEEJON_05262

518. Murein D,D-carboxypeptidase (murein5p5p) (periplasm) (__Ecoli_panGEMs__MDDCP3pp)
   water + Two linked disacharide pentapeptide murein units (uncrosslinked, middle of chain) => D-alanine + Two linked disacharide pentapeptide and tetrapeptide murein units (uncrosslinked, middle of chain)  (periplasm)
   Genes: KBHEEJON_04007 or KBHEEJON_00631 or KBHEEJON_03748 or KBHEEJON_01897 or KBHEEJON_01403 or KBHEEJON_04254

519. N-Acetyl-D-glucosamine(anhydrous)N-Acetylmuramyl-tetrapeptide beta -1,4-N-acetylglucosaminidase (__Ecoli_panGEMs__AGM4PH)
   N-Acetyl-D-glucosamine(anhydrous)N-Acetylmuramyl-tetrapeptide + water => N-acetyl-D-glucosamine + 1,6-anhydrous-N-Acetylmuramyl-tetrapeptide  (cytosol)
   Genes: KBHEEJON_03205

520. Anhydrous-N-Acetylmuramyl-tetrapeptide L,D-carboxypeptidase (__Ecoli_panGEMs__AM4PCP)
   1,6-anhydrous-N-Acetylmuramyl-tetrapeptide + water => D-alanine + 1,6-anhydrous-N-Acetylmuramyl-tripeptide  (cytosol)
   Genes: KBHEEJON_03015

521. Anhydrous-N-Acetylmuramyl-tetrapeptide amidase (__Ecoli_panGEMs__AM4PA)
   1,6-anhydrous-N-Acetylmuramyl-tetrapeptide + water => L-alanine-D-glutamate-meso-2,6-diaminoheptanedioate-D-alanine + 1,6-anhydro-N-acetyl-beta-muramate  (cytosol)
   Genes: KBHEEJON_04567

522. Murein L,D-carboxypeptidase (murein5p5p) (periplasm) (__Ecoli_panGEMs__MLDCP2App)
   water + Two linked disacharide pentapeptide murein units (uncrosslinked, middle of chain) => D-alanyl-D-alanine zwitterion + Two linked disacharide pentapeptide and tripeptide murein units (uncrosslinked, middle of chain)  (periplasm)
   Genes: KBHEEJON_03199 or KBHEEJON_02325 or KBHEEJON_03772 or KBHEEJON_03658 or KBHEEJON_01923

523. Phosphatidylglycerol phosphate phosphatase (periplasm, n-C14:0) (__Ecoli_panGEMs__PGPP120pp)
   water + Phosphatidylglycerophosphate (didodecanoyl, n-C12:0) => Phosphatidylglycerol (didodecanoyl, n-C12:0) + hydrogenphosphate  (periplasm)
   Genes: KBHEEJON_04208 or KBHEEJON_02521

524. Phosphatidylglycerol phosphate phosphatase (periplasm, n-C18:1) (__Ecoli_panGEMs__PGPP181pp)
   water + Phosphatidylglycerophosphate (dioctadec-11-enoyl, n-C18:1) => Phosphatidylglycerol (dioctadec-11-enoyl, n-C18:1) + hydrogenphosphate  (periplasm)
   Genes: KBHEEJON_04208 or KBHEEJON_02521

525. Lysophospholipase L2 (2-acylglycerophosphoglycerol, n-C14:0) (__Ecoli_panGEMs__LPLIPAL2G140)
   2-Acyl-sn-glycero-3-phosphoglycerol (n-C14:0) + water => sn-glycero-3-phosphoglycerol(1-) + hydron + tetradecanoate  (cytosol)
   Genes: KBHEEJON_05258

526. Lysophospholipase L2 (2-acylglycerophosphoglycerol, n-C16:0) (__Ecoli_panGEMs__LPLIPAL2G160)
   2-Acyl-sn-glycero-3-phosphoglycerol (n-C16:0) + water => sn-glycero-3-phosphoglycerol(1-) + hydron + hexadecanoate  (cytosol)
   Genes: KBHEEJON_05258

527. Lysophospholipase L2 (2-acylglycerophosphoglycerol, n-C12:0) (__Ecoli_panGEMs__LPLIPAL2G120)
   2-Acyl-sn-glycero-3-phosphoglycerol (n-C12:0) + water => dodecanoate + sn-glycero-3-phosphoglycerol(1-) + hydron  (cytosol)
   Genes: KBHEEJON_05258

528. Phosphoethanolamine transferase (c-C16:1) (__Ecoli_panGEMs__PETNT161pp)
   (Kdo)2-lipid A(6-) (E. coli) + Phosphatidylethanolamine (dihexadec-9enoyl, n-C16:1) => 1,2-di-palmitoleoyl-2-sn-glycerol + Phosphoethanolamine KDO(2)-lipid (A)  (periplasm)
   Genes: KBHEEJON_00251

529. Phosphatidylserine syntase (n-C16:0) (__Ecoli_panGEMs__PSSA160)
   CDP-dipalmitoyl-sn-glycerol(2-) + L-serine => cytidine 5'-monophosphate(2-) + hydron + Phosphatidylserine (dihexadecanoyl, n-C16:0)  (cytosol)
   Genes: KBHEEJON_01249

530. Phosphatidylglycerol phosphate phosphatase (periplasm, n-C16:1) (__Ecoli_panGEMs__PGPP161pp)
   water + Phosphatidylglycerophosphate (dihexadec-9-enoyl, n-C16:1) => Phosphatidylglycerol (dihexadec-9-enoyl, n-C16:1) + hydrogenphosphate  (periplasm)
   Genes: KBHEEJON_04208 or KBHEEJON_02521

531. Phospholipase A1 (phosphatidylethanolamine, n-C14:1) (periplasm) (__Ecoli_panGEMs__PLIPA1E141pp)
   water + Phosphatidylethanolamine (ditetradec-7-enoyl, n-C14:1) => 2-Acyl-sn-glycero-3-phosphoethanolamine (n-C14:1) + hydron + myristoleate  (periplasm)
   Genes: KBHEEJON_05262

532. Lysophospholipase L2 (2-acylglycerophosphoethanolamine, n-C12:0) (__Ecoli_panGEMs__LPLIPAL2E120)
   2-Acyl-sn-glycero-3-phosphoethanolamine (n-C12:0) + water => dodecanoate + glycerophosphatidylethanolamine + hydron  (cytosol)
   Genes: KBHEEJON_05258

533. Phospholipase A2 (phosphatidylethanolamine, n-C12:0) (periplasm) (__Ecoli_panGEMs__PLIPA2E120pp)
   water + Phosphatidylethanolamine (didodecanoyl, n-C12:0) => PE(12:0/0:0) + dodecanoate + hydron  (periplasm)
   Genes: KBHEEJON_05262

534. Lysophospholipase L2 (2-acylglycerophosphotidate, n-C12:0) (__Ecoli_panGEMs__LPLIPAL2A120)
   2-dodecanoyl-sn-glycerol 3-phosphate + water => dodecanoate + sn-glycerol 3-phosphate(2-) + 2 hydron  (cytosol)
   Genes: KBHEEJON_05258

535. Phospholipase A2 (phosphatidylethanolamine, n-C16:1) (periplasm) (__Ecoli_panGEMs__PLIPA2E161pp)
   water + Phosphatidylethanolamine (dihexadec-9enoyl, n-C16:1) => 1-Acyl-sn-glycero-3-phosphoethanolamine (n-C16:1) + hydron + palmitoleate  (periplasm)
   Genes: KBHEEJON_05262

536. Lysophospholipase L1 (2-acylglycerophosphoethanolamine, n-C16:1) (periplasm) (__Ecoli_panGEMs__LPLIPAL1E161pp)
   1-Acyl-sn-glycero-3-phosphoethanolamine (n-C16:1) + water => glycerophosphatidylethanolamine + hydron + palmitoleate  (periplasm)
   Genes: KBHEEJON_04122

537. Lysophospholipase L2 (2-acylglycerophosphotidate, n-C14:0) (__Ecoli_panGEMs__LPLIPAL2A140)
   2-tetradecanoyl-sn-glycerol 3-phosphate + water => sn-glycerol 3-phosphate(2-) + 2 hydron + tetradecanoate  (cytosol)
   Genes: KBHEEJON_05258

538. Lysophospholipase L2 (2-acylglycerophosphotidate, n-C16:0) (__Ecoli_panGEMs__LPLIPAL2A160)
   2-hexadecanoyl-sn-glycerol 3-phosphate + water => sn-glycerol 3-phosphate(2-) + 2 hydron + hexadecanoate  (cytosol)
   Genes: KBHEEJON_05258

539. Lysophospholipase L2 (2-acylglycerophosphotidate, n-C16:1) (__Ecoli_panGEMs__LPLIPAL2A161)
   2-hexadec-9-enoyl-sn-glycerol 3-phosphate + water => sn-glycerol 3-phosphate(2-) + 2 hydron + palmitoleate  (cytosol)
   Genes: KBHEEJON_05258

540. Lysophospholipase L2 (2-acylglycerophosphotidate, n-C18:0) (__Ecoli_panGEMs__LPLIPAL2A180)
   2-octadecanoyl-sn-glycerol 3-phosphate + water => sn-glycerol 3-phosphate(2-) + 2 hydron + octadecanoate  (cytosol)
   Genes: KBHEEJON_05258

541. Lysophospholipase L2 (2-acylglycerophosphotidate, n-C18:1) (__Ecoli_panGEMs__LPLIPAL2A181)
   2-octadec-11-enoyl-sn-glycerol 3-phosphate + water => sn-glycerol 3-phosphate(2-) + 2 hydron + oleate  (cytosol)
   Genes: KBHEEJON_05258

542. Cyclic pyranopterin monophosphate synthase (__Ecoli_panGEMs__CPMPS)
   GTP(4-) + water => Cyclic pyranopterin monophosphate + diphosphate(3-)  (cytosol)
   Genes: KBHEEJON_03808 and KBHEEJON_03810

543. Lipoate-ATP adenylate transferase (__Ecoli_panGEMs__LIPATPT)
   ATP(4-) + (R)-lipoic acid => Lipoyl-AMP + diphosphate(3-)  (cytosol)
   Genes: KBHEEJON_04691

544. Lipoyl-adenylate protein ligase (__Ecoli_panGEMs__LIPAMPL)
   Lipoyl-AMP => adenosine 5'-monophosphate(2-) + Lipoate (protein bound)  (cytosol)
   Genes: KBHEEJON_04691

545. 1-O-Methyl-Beta-D-glucuronidase (__Ecoli_panGEMs__METGLCUR)
   water + 1-O-methyl-Beta-D-glucuronate => D-glucopyranuronate + methanol  (cytosol)
   Genes: KBHEEJON_02390

546. Enterochelin Esterase (Fe containing) (__Ecoli_panGEMs__FEENTERES)
   Fe-enterobactin + water => 2-3-dihydroxybenzoylserine trimer-Fe-III  (cytosol)
   Genes: KBHEEJON_04055

547. Fe(III)-(2,3-dihydroxybenzoylserine)3 reductase via NADPH (__Ecoli_panGEMs__FE3DHBZS3R)
   2 2-3-dihydroxybenzoylserine trimer-Fe-III + NADPH(4-) => 2 2-3-dihydroxybenzoylserine trimer + 2 iron(2+) + 3 hydron + NADP(3-)  (cytosol)
   Genes: KBHEEJON_00744

548. tellurite methyltransferase (TEO2M)
   (S)-S-adenosyl-L-methionine + tellurite => S-adenosyl-L-homocysteine zwitterion + methanetelluronate(1-)  (cytosol)
   Genes: KBHEEJON_02841

549. Phospho-AI-2 isomerase (__Ecoli_panGEMs__PAI2I)
   (2S)-2-hydroxy-3,4-diketopentyl phosphate(2-) => 3-hydroxy-5-phosphonooxypentane-2,4-dione  (cytosol)
   Genes: KBHEEJON_02750

550. ?-D-xyloside xylohydrolase (__Ecoli_panGEMs__XYHDL)
   water + Isoprimeverose => D-glucopyranose + D-xylopyranose  (cytosol)
   Genes: KBHEEJON_00142

551. Phosphoethanolamine transferase (c-C16:1) (__Ecoli_panGEMs__PETNT181pp)
   (Kdo)2-lipid A(6-) (E. coli) + Phosphatidylethanolamine (dioctadec-11-enoyl, n-C18:1) => 1,2-di-[(11Z)-octadecenoyl]glycerol + Phosphoethanolamine KDO(2)-lipid (A)  (periplasm)
   Genes: KBHEEJON_00251

552. Acid phosphatase (FMN) (__Ecoli_panGEMs__ACP1p)
   FMN + water => hydrogenphosphate + riboflavin  (periplasm)
   Genes: KBHEEJON_04246

553. cyclic bis(3'->5')diguanylate 3'-guanylylhydrolase (__Ecoli_panGEMs__R08991)
   Ecoli_panGEMs__C16463 + water => pGpG(3-)  (cytosol)
   Genes: KBHEEJON_02187 and KBHEEJON_03756 and KBHEEJON_01648 and KBHEEJON_03398 and KBHEEJON_01438 and KBHEEJON_00271 and KBHEEJON_05001 and KBHEEJON_04169 and KBHEEJON_02778

554. S-adenosyl-L-methionine:tRNA 5-(aminomethyl)-2-thiouridylate N-methyltransferase (__Ecoli_panGEMs__R00601)
   Ecoli_panGEMs__C11478 + (S)-S-adenosyl-L-methionine => Ecoli_panGEMs__C04728 + S-adenosyl-L-homocysteine zwitterion  (cytosol)
   Genes: KBHEEJON_01504

555. 6-carboxy-5,6,7,8-tetrahydropterin ammonia-lyase (__Ecoli_panGEMs__R10002)
   Ecoli_panGEMs__cph4 => 7-carboxylato-7-deazaguanine + Ecoli_panGEMs__nh4  (cytosol)
   Genes: KBHEEJON_01057

556. acyl-CoA:L-glutamine N-acyltransferase (__Ecoli_panGEMs__R00577)
   Ecoli_panGEMs__acoa + L-glutamine => Ecoli_panGEMs__C02716 + coenzyme A(4-)  (cytosol)
   Genes: KBHEEJON_00985

557. N4-acetylcytidine amidohydrolase (__Ecoli_panGEMs__R12635)
   Ecoli_panGEMs__C22293 + water => acetate + cytidine  (cytosol)
   Genes: KBHEEJON_00910

558. peptidylproline cis-trans-isomerase (__Ecoli_panGEMs__R04273)
   Ecoli_panGEMs__C03798 => Ecoli_panGEMs__C03633  (cytosol)
   Genes: KBHEEJON_00486 and KBHEEJON_00469 and KBHEEJON_05311 and KBHEEJON_04850 and KBHEEJON_04648 and KBHEEJON_04094

559. ferrocytochrome-c:hydrogen-peroxide oxidoreductase (__Ecoli_panGEMs__CCP)
   2 Ecoli_panGEMs__focytcc553 + Ecoli_panGEMs__h2o2 => 2 Ecoli_panGEMs__ficytc + 2 water  (cytosol)
   Genes: KBHEEJON_00282

560. [Wnt]-O-(9Z)-hexadec-9-enoyl-L-serine acylhydrolase (__Ecoli_panGEMs__R11202)
   Ecoli_panGEMs__C21171 + water => Ecoli_panGEMs__C08362 + Ecoli_panGEMs__C21172  (cytosol)
   Genes: KBHEEJON_04868 and KBHEEJON_03955

561. CDP-diacylglycerol:phosphatidylglycerol diacylglycerolphosphotransferase (CMP-forming) (__Ecoli_panGEMs__R02030)
   Ecoli_panGEMs__cdpdag_cho + Ecoli_panGEMs__pglyc_cho => Ecoli_panGEMs__clpn_cho + cytidine 5'-monophosphate(2-)  (cytosol)
   Genes: KBHEEJON_03264

562. glutathione gamma-glutamyl cyclotransferase (5-oxo-L-proline producing) (__Ecoli_panGEMs__GGCLUT2)
   glutathionate(1-) => Ecoli_panGEMs__5oxpro + L-cysteinylglycine zwitterion  (cytosol)
   Genes: KBHEEJON_02980

563. 2-O-(alpha-D-mannosyl)-3-phosphoglycerate phosphohydrolase (__Ecoli_panGEMs__R05790)
   Ecoli_panGEMs__C11516 + water => Ecoli_panGEMs__manglyc + hydrogenphosphate  (cytosol)
   Genes: KBHEEJON_02018

564. Ferrichrome Fe(III)-loading reaction (spontaneous) (__Ecoli_panGEMs__FECRMexs)
   iron(3+) + Ferrichrome minus Fe(III) => Ferrichrome  (extracellular space)
   Genes: none (spontaneous)

565. Aerobactin Fe-loading reaction (spontaneous) (__Ecoli_panGEMs__ARBTNexs)
   aerobactinate(3-) + iron(3+) => Aerobactin  (extracellular space)
   Genes: none (spontaneous)

566. Ferroxamine Fe3-loading reaction (spontaneous) (__Ecoli_panGEMs__FEOXAMexs)
   iron(3+) + Ferroxamine minus Fe(3) => Generic ferrioxamine-Fe-III  (extracellular space)
   Genes: none (spontaneous)

567. Enterobactin Fe(III) binding (spontaneous) (__Ecoli_panGEMs__FEENTERexs)
   enterobactin + iron(3+) => Fe-enterobactin  (extracellular space)
   Genes: none (spontaneous)

568. Fe(III) hydroxamate Fe-loading reaction (spontaneaous) (__Ecoli_panGEMs__FE3HOXexs)
   iron(3+) + Fe(III)hydoxamate, unloaded => Fe(III)hydroxamate  (extracellular space)
   Genes: none (spontaneous)

569. Coprogen Fe-loading reaction (spontaneaous) (__Ecoli_panGEMs__CPGNexs)
   Coprogen unloaded (no Fe(III)) + iron(3+) => Coprogen  (extracellular space)
   Genes: none (spontaneous)

570. Dicitrate Fe(III) binding (spontaneous) (__Ecoli_panGEMs__FE3DCITexs)
   2 citrate(3-) + iron(3+) => Fe(III)dicitrate  (extracellular space)
   Genes: none (spontaneous)

571. O16 antigen polymerase (periplasm) (__Ecoli_panGEMs__O16AP1pp)
   2 O16 antigen undecaprenyl diphosphate => hydron + (O16 antigen)x2 undecaprenyl diphosphate + ditrans,polycis-undecaprenyl diphosphate(3-)  (periplasm)
   Genes: GAP

572. O16 antigen polymerase (periplasm) (__Ecoli_panGEMs__O16AP2pp)
   (O16 antigen)x2 undecaprenyl diphosphate + O16 antigen undecaprenyl diphosphate => hydron + (O16 antigen)x3 undecaprenyl diphosphate + ditrans,polycis-undecaprenyl diphosphate(3-)  (periplasm)
   Genes: GAP

573. O16 antigen polymerase (periplasm) (__Ecoli_panGEMs__O16AP3pp)
   (O16 antigen)x3 undecaprenyl diphosphate + O16 antigen undecaprenyl diphosphate => hydron + (O16 antigen)x4 undecaprenyl diphosphate + ditrans,polycis-undecaprenyl diphosphate(3-)  (periplasm)
   Genes: GAP

574. O16 anitgen (x4) ligase (periplasm) (__Ecoli_panGEMs__O16A4Lpp)
   Core oligosaccharide lipid A + (O16 antigen)x4 undecaprenyl diphosphate => hydron + (O16 antigen)x4 core oligosaccharide lipid A + ditrans,polycis-undecaprenyl diphosphate(3-)  (periplasm)
   Genes: GAP

575. 2-hydroxycyclohepta-1,4,6-triene-1-carboxyl-CoA thioesterase (__Ecoli_panGEMs__2HPTCOAT)
   2-hydroxycyclohepta-1,4,6-triene-1-carboxyl-CoA + water => 2-hydroxycyclohepta-1,4,6-triene-1-carboxylate + coenzyme A(4-)  (cytosol)
   Genes: GAP

576. aconitase (half-reaction A, Citrate hydro-lyase) (ACONTa_1)
   citrate(3-) <=> cis-aconitate(3-) + water  (cytosol)
   Genes: KBHEEJON_04559 or KBHEEJON_02519

577. Fe-enterobactin reduction via nadph (__Ecoli_panGEMs__FEENTERR4)
   2 Fe-enterobactin + NADPH(4-) => 2 enterobactin + 2 iron(2+) + hydron + NADP(3-)  (cytosol)
   Genes: KBHEEJON_00744

578. Ferric-dicitrate reductase via nadph (__Ecoli_panGEMs__FE3DCITR5)
   2 Fe(III)dicitrate + NADPH(4-) => 4 citrate(3-) + 2 iron(2+) + hydron + NADP(3-)  (cytosol)
   Genes: KBHEEJON_00744